AGORA2 Blautia nov ERR1022426: Vitamin B2 metabolism
Organism: Blautia nov ERR1022426
10 reactions and 12 genes.

reaction | equation | compartment | EC | gene rule | PMID
DB4PS: 3,4-Dihydroxy-2-butanone-4-phosphate synthase | D-ribulose 5-phosphate(2-) -> 3,4-dihydroxy-2-butanone 4-phosphate + Formate + H+ | cytosol | 4.1.99.12 | ERR1022426.contigs.RAST.CDS.3054 and ERR1022426.contigs.RAST.CDS.3054 | -
RBFSa: riboflavin synthase | 4-(1-D-Ribitylamino)-5-aminouracil + 3,4-dihydroxy-2-butanone 4-phosphate -> 6,7-Dimethyl-8-(1-D-ribityl)lumazine + 2 H2O + phosphate | cytosol | 2.5.1.9 | ERR1022426.contigs.RAST.CDS.3053 | -
RBFSb: riboflavin synthase | 2 6,7-Dimethyl-8-(1-D-ribityl)lumazine -> 4-(1-D-Ribitylamino)-5-aminouracil + Riboflavin | cytosol | 2.5.1.9 | ERR1022426.contigs.RAST.CDS.3055 | -
RBFK: Riboflavin Kinase | ATP + Riboflavin -> ADP + FMN + H+ | cytosol | 2.7.1.26 | ERR1022426.contigs.RAST.CDS.2753 and ERR1022426.contigs.RAST.CDS.2753 | -
FMNAT: FMN Adenylyltransferase | ATP + FMN + H+ -> FAD + Diphosphate | cytosol | 2.7.7.2 | ERR1022426.contigs.RAST.CDS.2753 and ERR1022426.contigs.RAST.CDS.2753 | -
GTPCII: GTP cyclohydrolase II | GTP + 3 H2O -> 2,5-Diamino-6-hydroxy-4-(5-phosphoribosylamino)-pyrimidine + Formate + 2 H+ + Diphosphate | cytosol | 3.5.4.25 | ERR1022426.contigs.RAST.CDS.3054 | -
DHPPDA: diaminohydroxyphosphoribosylaminopyrimidine deaminase | 2,5-Diamino-6-hydroxy-4-(5-phosphoribosylamino)-pyrimidine + H2O + H+ -> 5-Amino-6-(5-phosphoribosylamino)uracil + Ammonium | cytosol | 3.5.4.26 | ERR1022426.contigs.RAST.CDS.3056 and ERR1022426.contigs.RAST.CDS.3056 | -
APRAUR: 5-amino-6-(5-phosphoribosylamino)uracil reductase | 5-Amino-6-(5-phosphoribosylamino)uracil + H+ + NADPH -> 5-Amino-6-(5-phosphoribitylamino)uracil + NADP+ | cytosol | 1.1.1.193 | ERR1022426.contigs.RAST.CDS.3056 | -
GTPDPK: GTP diphosphokinase | ATP + GTP -> AMP + Guanosine 3-diphosphate 5-triphosphate + H+ | cytosol | 2.7.6.5 | ERR1022426.contigs.RAST.CDS.3085 or (ERR1022426.contigs.RAST.CDS.3691 or ERR1022426.contigs.RAST.CDS.730 or ERR1022426.contigs.RAST.CDS.3711 or ERR1022426.contigs.RAST.CDS.1589 or ERR1022426.contigs.RAST.CDS.1432) | -
NTD5_a: 5-Nucleotidase (dTMP) | H2O + NMN -> phosphate + N-Ribosylnicotinamide | cytosol | 3.1.3.35, 3.1.3.5, 3.1.3.89 | ERR1022426.contigs.RAST.CDS.2410 | -

Genes: ERR1022426.contigs.RAST.CDS.3056, ERR1022426.contigs.RAST.CDS.3054, ERR1022426.contigs.RAST.CDS.2753, ERR1022426.contigs.RAST.CDS.3085, ERR1022426.contigs.RAST.CDS.3691, ERR1022426.contigs.RAST.CDS.730, ERR1022426.contigs.RAST.CDS.3711, ERR1022426.contigs.RAST.CDS.1589, ERR1022426.contigs.RAST.CDS.1432, ERR1022426.contigs.RAST.CDS.2410, ERR1022426.contigs.RAST.CDS.3053, ERR1022426.contigs.RAST.CDS.3055